A KEGG organism pathway
Organism: Gordonia sp. 135 (Prokaryotes > Bacteria > Actinomycetota > Gordonia)
Derived from the reference map by orthology, which does not show that the pathway is active here.
Only part of this genome's gene assignments is listed here.

Reaction sequence 1:
(1) Pyruvate + Thiamin diphosphate => 2-(alpha-Hydroxyethyl)thiamine diphosphate. Pyruvate + Thiamin diphosphate <=> 2-(alpha-Hydroxyethyl)thiamine diphosphate + CO2 (R00014, EC 1.2.4.1). Catalysed by pyruvate dehydrogenase E1 component: GKZ92_04420, aceE (GKZ92_14955).
(2) 2-(alpha-Hydroxyethyl)thiamine diphosphate + Enzyme N6-(lipoyl)lysine <=> [Dihydrolipoyllysine-residue acetyltransferase] S-acetyldihydrolipoyllysine + Thiamin diphosphate (R03270, EC 1.2.4.1). Catalysed by pyruvate dehydrogenase E1 component: GKZ92_04420, aceE.
(3) [Dihydrolipoyllysine-residue acetyltransferase] S-acetyldihydrolipoyllysine => Acetyl-CoA + Enzyme N6-(dihydrolipoyl)lysine. Acetyl-CoA + Enzyme N6-(dihydrolipoyl)lysine <=> CoA + [Dihydrolipoyllysine-residue acetyltransferase] S-acetyldihydrolipoyllysine (R02569, EC 2.3.1.12). Catalysed by pyruvate dehydrogenase E2 component (dihydrolipoyllysine-residue acetyltransferase): sucB (GKZ92_14770).
Alternative to steps 1-3: Pyruvate => Acetyl-CoA. Pyruvate + CoA + NAD+ <=> Acetyl-CoA + CO2 + NADH + H+ (R00209, EC 1.2.1.104). Catalysed by pyruvate dehydrogenase E1 component: GKZ92_04420, aceE; dihydrolipoyl dehydrogenase: lpdA (GKZ92_03230); pyruvate dehydrogenase E2 component (dihydrolipoyllysine-residue acetyltransferase): sucB.
(4) Enzyme N6-(dihydrolipoyl)lysine <=> Enzyme N6-(lipoyl)lysine. Enzyme N6-(dihydrolipoyl)lysine + NAD+ <=> Enzyme N6-(lipoyl)lysine + NADH + H+ (R07618, EC 1.8.1.4). Catalysed by dihydrolipoyl dehydrogenase: lpdA.

Reaction sequence 2:
(1) Octanoyl-[acp] => [Lipoyl-carrier protein E2]-N6-octanoyl-L-lysine. Octanoyl-[acp] + Lipoyl-carrier protein E2 <=> [Lipoyl-carrier protein E2]-N6-octanoyl-L-lysine + Acyl-carrier protein (R12427, EC 2.3.1.181). Catalysed by lipoyl(octanoyl) transferase: lipB (GKZ92_14780).
(2) [Lipoyl-carrier protein E2]-N6-octanoyl-L-lysine => Enzyme N6-(dihydrolipoyl)lysine. [Lipoyl-carrier protein E2]-N6-octanoyl-L-lysine + [Fe-S] cluster scaffold protein carrying a [4Fe-4S]2+ cluster + 2 S-Adenosyl-L-methionine + 2 Reduced [2Fe-2S] ferredoxin + 8 H+ <=> Enzyme N6-(dihydrolipoyl)lysine + [Fe-S] cluster scaffold protein + 2 Hydrogen sulfide + 4 Fe2+ + 2 L-Methionine + 2 5'-Deoxyadenosine + 2 Oxidized [2Fe-2S] ferredoxin (R12423, EC 2.8.1.8). Catalysed by lipoyl synthase: lipA (GKZ92_14785).
(3) From the substrate of step 1: Octanoyl-[acp] => [Glycine cleavage system H]-N6-octanoyl-L-lysine. Octanoyl-[acp] + Glycine cleavage system H <=> [Glycine cleavage system H]-N6-octanoyl-L-lysine + Acyl-carrier protein (R12428, EC 2.3.1.181). Catalysed by lipoyl(octanoyl) transferase: lipB.
(4) [Glycine cleavage system H]-N6-octanoyl-L-lysine => Dihydrolipoylprotein. [Glycine cleavage system H]-N6-octanoyl-L-lysine + [Fe-S] cluster scaffold protein carrying a [4Fe-4S]2+ cluster + 2 S-Adenosyl-L-methionine + 2 Reduced [2Fe-2S] ferredoxin + 8 H+ <=> Dihydrolipoylprotein + [Fe-S] cluster scaffold protein + 2 Hydrogen sulfide + 4 Fe2+ + 2 L-Methionine + 2 5'-Deoxyadenosine + 2 Oxidized [2Fe-2S] ferredoxin (R12424, EC 2.8.1.8). Catalysed by lipoyl synthase: lipA.

Reaction sequence 3:
(1) Glycine + Lipoylprotein <=> [Protein]-S8-aminomethyldihydrolipoyllysine + CO2 (R03425, EC 1.4.4.2). Catalysed by glycine cleavage system P protein (glycine dehydrogenase): gcvP (GKZ92_10425).
(2) [Protein]-S8-aminomethyldihydrolipoyllysine + Tetrahydrofolate <=> Dihydrolipoylprotein + 5,10-Methylenetetrahydrofolate + Ammonia (R04125, EC 2.1.2.10). Catalysed by glycine cleavage system T protein (aminomethyltransferase): gcvT (GKZ92_14760).
(3) Dihydrolipoylprotein <=> Lipoylprotein. Dihydrolipoylprotein + NAD+ <=> Lipoylprotein + NADH + H+ (R03815, EC 1.8.1.4). Catalysed by dihydrolipoyl dehydrogenase: lpdA.
(4) From the substrate of step 2: Glycine + Tetrahydrofolate => Ammonia + 5,10-Methylenetetrahydrofolate. Glycine + Tetrahydrofolate + NAD+ <=> 5,10-Methylenetetrahydrofolate + Ammonia + CO2 + NADH + H+ (R01221, EC 1.4.1.27). Catalysed by glycine cleavage system P protein (glycine dehydrogenase): gcvP; dihydrolipoyl dehydrogenase: lpdA; glycine cleavage system T protein (aminomethyltransferase): gcvT; glycine cleavage system H protein: gcvH (GKZ92_10400).

Further reactions:
2-Oxoglutarate + Thiamin diphosphate => 3-Carboxy-1-hydroxypropyl-ThPP. 2-Oxoglutarate + Thiamin diphosphate <=> 3-Carboxy-1-hydroxypropyl-ThPP + CO2 (R00621, EC 1.2.4.2). Catalysed by multifunctional 2-oxoglutarate metabolism enzyme: GKZ92_08855.
3-Carboxy-1-hydroxypropyl-ThPP + Enzyme N6-(lipoyl)lysine <=> [Dihydrolipoyllysine-residue succinyltransferase] S-succinyldihydrolipoyllysine + Thiamin diphosphate (R03316, EC 1.2.4.2). Catalysed by multifunctional 2-oxoglutarate metabolism enzyme: GKZ92_08855.
[Dihydrolipoyllysine-residue succinyltransferase] S-succinyldihydrolipoyllysine => Succinyl-CoA + Enzyme N6-(dihydrolipoyl)lysine. Succinyl-CoA + Enzyme N6-(dihydrolipoyl)lysine <=> CoA + [Dihydrolipoyllysine-residue succinyltransferase] S-succinyldihydrolipoyllysine (R02570, EC 2.3.1.61). Catalysed by multifunctional 2-oxoglutarate metabolism enzyme: GKZ92_08855.

Name of this pathway: Lipoic acid metabolism - Gordonia sp. 135
KEGG pathway god00785
Class: Metabolism > Metabolism of cofactors and vitamins

Modules complete in this genome:
Glycine cleavage system (M00621)
Pyruvate oxidation, pyruvate => acetyl-CoA (M00307)
Lipoic acid biosynthesis, plants and bacteria, octanoyl-ACP => dihydrolipoyl-E2/H (M00881)
